# Nucleotide metabolism - Clostridium gelidum
KEGG pathway cgel01232
Organism: Clostridium gelidum (Prokaryotes > Bacteria > Clostridia > Clostridium)
Derived from the reference map by orthology, which does not show that the pathway is active here.
Class: Pathway map

[Deoxyribonucleotide biosynthesis, ADP/GDP/CDP/UDP => dATP/dGTP/dCTP/dUTP (module M00053, complete in this genome)]
1. ADP => dADP. dADP + Thioredoxin disulfide + H2O <=> Thioredoxin + ADP (R02017, EC 1.17.4.1). Catalysed by ribonucleoside-diphosphate reductase alpha chain: nrdE (psyc5s11_34660); ribonucleoside-diphosphate reductase beta chain: nrdF (psyc5s11_34650).
2. dADP <=> dATP. ATP + dADP <=> ADP + dATP (R01137, EC 2.7.4.6). Catalysed by nucleoside-diphosphate kinase: psyc5s11_12880.
3. New starting compound: GDP => dGDP. dGDP + Thioredoxin disulfide + H2O <=> GDP + Thioredoxin (R02019, EC 1.17.4.1). Catalysed by ribonucleoside-diphosphate reductase alpha chain: nrdE; ribonucleoside-diphosphate reductase beta chain: nrdF.
4. dGDP <=> dGTP. ATP + dGDP <=> ADP + dGTP (R01857, EC 2.7.4.6). Catalysed by nucleoside-diphosphate kinase: psyc5s11_12880.
5. New starting compound: CDP => dCDP. dCDP + Thioredoxin disulfide + H2O <=> Thioredoxin + CDP (R02024, EC 1.17.4.1). Catalysed by ribonucleoside-diphosphate reductase alpha chain: nrdE; ribonucleoside-diphosphate reductase beta chain: nrdF.
6. dCDP <=> dCTP. ATP + dCDP <=> ADP + dCTP (R02326, EC 2.7.4.6). Catalysed by nucleoside-diphosphate kinase: psyc5s11_12880.
7. New starting compound: UDP <=> dUDP. dUDP + Thioredoxin disulfide + H2O <=> Thioredoxin + UDP (R02018, EC 1.17.4.1). Catalysed by ribonucleoside-diphosphate reductase alpha chain: nrdE; ribonucleoside-diphosphate reductase beta chain: nrdF.
8. dUDP <=> dUTP. ATP + dUDP <=> ADP + dUTP (R02331, EC 2.7.4.6). Catalysed by nucleoside-diphosphate kinase: psyc5s11_12880.

[Pyrimidine deoxyribonucleotide biosynthesis, UDP => dTTP (module M00938, complete in this genome)]
1. UDP <=> dUDP. Reaction R02018 (nrdE, nrdF), as in step 7 of module M00053.
2. dUDP <=> dUTP. Reaction R02331 (psyc5s11_12880), as in step 8 of module M00053.
3. dUTP => dUMP. dUTP + H2O <=> dUMP + Diphosphate (R02100, EC 3.6.1.23). Catalysed by dUTP diphosphatase: dut (psyc5s11_09440).
4. dUMP => dTMP. dUMP + 5,10-Methylenetetrahydrofolate <=> Dihydrofolate + dTMP (R02101, EC 2.1.1.45). Catalysed by thymidylate synthase: thyA (psyc5s11_52940).
5. dTMP => dTDP. ATP + dTMP <=> ADP + dTDP (R02094, EC 2.7.4.9). Catalysed by dTMP kinase: tmk (psyc5s11_01310).
6. dTDP <=> dTTP. ATP + dTDP <=> ADP + dTTP (R02093, EC 2.7.4.6). Catalysed by nucleoside-diphosphate kinase: psyc5s11_12880.

[Guanine ribonucleotide biosynthesis, IMP => GDP,GTP (module M00050, complete in this genome)]
1. IMP => Xanthosine 5'-phosphate. IMP + NAD+ + H2O <=> Xanthosine 5'-phosphate + NADH + H+ (R01130, EC 1.1.1.205). Catalysed by IMP dehydrogenase: guaB_1 (psyc5s11_03940), guaB_2 (psyc5s11_28430).
2. Xanthosine 5'-phosphate => GMP. ATP + Xanthosine 5'-phosphate + Ammonia <=> AMP + Diphosphate + GMP (R01230, EC 6.3.5.2). Catalysed by GMP synthase (glutamine-hydrolysing): guaA (psyc5s11_03950). Alternatively: ATP + Xanthosine 5'-phosphate + L-Glutamine + H2O <=> AMP + Diphosphate + GMP + L-Glutamate (R01231, EC 6.3.5.2). Catalysed by GMP synthase (glutamine-hydrolysing): guaA.
3. GMP <=> GDP. ATP + GMP <=> ADP + GDP (R00332, EC 2.7.4.8). Catalysed by guanylate kinase: gmk (psyc5s11_41560).
4. GDP <=> GTP. ATP + GDP <=> ADP + GTP (R00330, EC 2.7.4.6). Catalysed by nucleoside-diphosphate kinase: psyc5s11_12880.

[Pyrimidine ribonucleotide biosynthesis, UMP => UDP/UTP,CDP/CTP (module M00052, complete in this genome)]
1. UMP <=> UDP. ATP + UMP <=> ADP + UDP (R00158, EC 2.7.4.22). Catalysed by uridylate kinase: pyrH (psyc5s11_41080).
2. UDP <=> UTP. ATP + UDP <=> ADP + UTP (R00156, EC 2.7.4.6). Catalysed by nucleoside-diphosphate kinase: psyc5s11_12880.
3. UTP => CTP. ATP + UTP + Ammonia <=> ADP + Orthophosphate + CTP (R00571, EC 6.3.4.2). Catalysed by CTP synthase: pyrG (psyc5s11_05570). Alternatively: ATP + UTP + L-Glutamine + H2O <=> ADP + Orthophosphate + CTP + L-Glutamate (R00573, EC 6.3.4.2). Catalysed by CTP synthase: pyrG.
4. CTP <=> CDP. ATP + CDP <=> ADP + CTP (R00570, EC 2.7.4.6). Catalysed by nucleoside-diphosphate kinase: psyc5s11_12880.

[Adenine ribonucleotide biosynthesis, IMP => ADP,ATP (module M00049, complete in this genome)]
1. IMP => N6-(1,2-Dicarboxyethyl)-AMP. GTP + IMP + L-Aspartate <=> GDP + Orthophosphate + N6-(1,2-Dicarboxyethyl)-AMP (R01135, EC 6.3.4.4). Catalysed by adenylosuccinate synthase: purA (psyc5s11_54890).
2. N6-(1,2-Dicarboxyethyl)-AMP => AMP. N6-(1,2-Dicarboxyethyl)-AMP <=> Fumarate + AMP (R01083, EC 4.3.2.2). Catalysed by adenylosuccinate lyase: psyc5s11_40770.
3. AMP <=> ADP. ATP + AMP <=> 2 ADP (R00127, EC 2.7.4.3). Catalysed by adenylate kinase: adk (psyc5s11_01870).
4. ADP <=> ATP. ATP + NDP <=> ADP + Nucleoside triphosphate (R00331, EC 2.7.4.6). Catalysed by nucleoside-diphosphate kinase: psyc5s11_12880.

[Adenine ribonucleotide degradation, AMP => Urate (module M00958, partly present)]
1. AMP => IMP. Reaction R00181. No gene is listed for this step.
2. IMP => Inosine. IMP + H2O <=> Inosine + Orthophosphate (R01126, EC 3.1.3.5). Catalysed by 2',3'-cyclic-nucleotide 2'-phosphodiesterase / 3'-nucleotidase / 5'-nucleotidase: psyc5s11_09180.
3. From the substrate of step 1: AMP => Adenosine. AMP + H2O <=> Adenosine + Orthophosphate (R00183, EC 3.1.3.5). Catalysed by 2',3'-cyclic-nucleotide 2'-phosphodiesterase / 3'-nucleotidase / 5'-nucleotidase: psyc5s11_09180.
4. Adenosine => Inosine. Adenosine + H2O <=> Inosine + Ammonia (R01560, EC 3.5.4.4). Catalysed by adenosine deaminase: add (psyc5s11_54390); purine-nucleoside/S-methyl-5'-thioadenosine phosphorylase / adenosine deaminase: psyc5s11_42780.
5. Inosine <=> Hypoxanthine. Inosine + Orthophosphate <=> Hypoxanthine + alpha-D-Ribose 1-phosphate (R01863, EC 2.4.2.1). Catalysed by purine-nucleoside phosphorylase: deoD_2 (psyc5s11_13550); purine-nucleoside phosphorylase: deoD_1 (psyc5s11_00600), deoD_3 (psyc5s11_13790); purine-nucleoside/S-methyl-5'-thioadenosine phosphorylase / adenosine deaminase: psyc5s11_42780; purine/pyrimidine-nucleoside phosphorylase: psyc5s11_20970.
6. Hypoxanthine => Xanthine. Hypoxanthine + NAD+ + H2O <=> Xanthine + NADH + H+ (R01768, EC 1.17.1.4). Catalysed by xanthine dehydrogenase FAD-binding subunit: psyc5s11_25680.
7. Xanthine => Urate. Xanthine + NAD+ + H2O <=> Urate + NADH + H+ (R02103, EC 1.17.1.4). Catalysed by xanthine dehydrogenase FAD-binding subunit: psyc5s11_25680.

[Guanine ribonucleotide degradation, GMP => Urate (module M00959, partly present)]
1. GMP => Guanosine. GMP + H2O <=> Guanosine + Orthophosphate (R01227, EC 3.1.3.5). Catalysed by 2',3'-cyclic-nucleotide 2'-phosphodiesterase / 3'-nucleotidase / 5'-nucleotidase: psyc5s11_09180.
2. Guanosine <=> Guanine. Guanosine + Orthophosphate <=> Guanine + alpha-D-Ribose 1-phosphate (R02147, EC 2.4.2.1). Catalysed by purine-nucleoside phosphorylase: deoD_2; purine-nucleoside phosphorylase: deoD_1, deoD_3; purine-nucleoside/S-methyl-5'-thioadenosine phosphorylase / adenosine deaminase: psyc5s11_42780; purine/pyrimidine-nucleoside phosphorylase: psyc5s11_20970.
3. Guanine => Xanthine. Guanine + H2O <=> Xanthine + Ammonia (R01676, EC 3.5.4.3). Catalysed by guanine deaminase: guaD_1 (psyc5s11_25560), guaD_2 (psyc5s11_49850).
4. Xanthine => Urate. Reaction R02103 (psyc5s11_25680), as in step 7 of module M00958.

[Further reactions]
- Adenine <=> AMP. AMP + Diphosphate <=> Adenine + 5-Phospho-alpha-D-ribose 1-diphosphate (R00190, EC 2.4.2.7). Catalysed by adenine phosphoribosyltransferase: apt (psyc5s11_31880).
- Adenine => Hypoxanthine. Adenine + H2O <=> Hypoxanthine + Ammonia (R01244, EC 3.5.4.2). Catalysed by adenine deaminase: ade (psyc5s11_25590), adeC (psyc5s11_37510).
- Hypoxanthine => IMP. IMP + Diphosphate <=> Hypoxanthine + 5-Phospho-alpha-D-ribose 1-diphosphate (R01132, EC 2.4.2.8). Catalysed by hypoxanthine phosphoribosyltransferase: hprT (psyc5s11_01160), hpt (psyc5s11_12920).
- dGTP => Deoxyguanosine. dGTP + H2O <=> Deoxyguanosine + Triphosphate (R01856, EC 3.1.5.1). Catalysed by dGTPase: psyc5s11_45870.
- dGMP => Deoxyguanosine. dGMP + H2O <=> Deoxyguanosine + Orthophosphate (R01968, EC 3.1.3.5). Catalysed by 2',3'-cyclic-nucleotide 2'-phosphodiesterase / 3'-nucleotidase / 5'-nucleotidase: psyc5s11_09180.
- Deoxyguanosine <=> Guanine. Deoxyguanosine + Orthophosphate <=> Guanine + 2-Deoxy-D-ribose 1-phosphate (R01969, EC 2.4.2.1). Catalysed by purine-nucleoside phosphorylase: deoD_2; purine-nucleoside phosphorylase: deoD_1, deoD_3.
- Guanine => GMP. GMP + Diphosphate <=> Guanine + 5-Phospho-alpha-D-ribose 1-diphosphate (R01229, EC 2.4.2.22, 2.4.2.8). Catalysed by hypoxanthine phosphoribosyltransferase: hprT, hpt; xanthine phosphoribosyltransferase: xpt1 (psyc5s11_39140).
- dGMP <=> dGDP. ATP + dGMP <=> ADP + dGDP (R02090, EC 2.7.4.8). Catalysed by guanylate kinase: gmk.
- Uracil => UMP. UMP + Diphosphate <=> Uracil + 5-Phospho-alpha-D-ribose 1-diphosphate (R00966, EC 2.4.2.9). Catalysed by uracil phosphoribosyltransferase: upp (psyc5s11_05670); pyrimidine operon attenuation protein / uracil phosphoribosyltransferase: pyrR (psyc5s11_30710).
- UMP => Uridine. UMP + H2O <=> Uridine + Orthophosphate (R00963, EC 3.1.3.5). Catalysed by 2',3'-cyclic-nucleotide 2'-phosphodiesterase / 3'-nucleotidase / 5'-nucleotidase: psyc5s11_09180.
- Uridine => UMP. ATP + Uridine <=> ADP + UMP (R00964, EC 2.7.1.48). Catalysed by uridine kinase: psyc5s11_10370, udk_2 (psyc5s11_31100).
- Uridine => UMP. GTP + Uridine <=> GDP + UMP (R00968, EC 2.7.1.48). Catalysed by uridine kinase: psyc5s11_10370, udk_2.
- Uridine <=> Uracil. Uridine + Orthophosphate <=> Uracil + alpha-D-Ribose 1-phosphate (R01876, EC 2.4.2.2, 2.4.2.3). Catalysed by pyrimidine-nucleoside phosphorylase: pdp (psyc5s11_13760); uridine phosphorylase: udp (psyc5s11_00560); purine/pyrimidine-nucleoside phosphorylase: psyc5s11_20970.
- CMP => Cytidine. CMP + H2O <=> Cytidine + Orthophosphate (R00511, EC 3.1.3.5). Catalysed by 2',3'-cyclic-nucleotide 2'-phosphodiesterase / 3'-nucleotidase / 5'-nucleotidase: psyc5s11_09180.
- Cytidine => CMP. ATP + Cytidine <=> ADP + CMP (R00513, EC 2.7.1.48). Catalysed by uridine kinase: psyc5s11_10370, udk_2.
- CMP <=> CDP. ATP + CMP <=> ADP + CDP (R00512, EC 2.7.4.25). Catalysed by CMP/dCMP kinase: cmk (psyc5s11_26580).
- Cytidine => CMP. GTP + Cytidine <=> GDP + CMP (R00517, EC 2.7.1.48). Catalysed by uridine kinase: psyc5s11_10370, udk_2.
- Cytidine => Uridine. Cytidine + H2O <=> Uridine + Ammonia (R01878, EC 3.5.4.5). Catalysed by cytidine deaminase: cdd (psyc5s11_00570), psyc5s11_13780.
- Cytidine <=> Cytosine. Cytidine + Orthophosphate <=> Cytosine + alpha-D-Ribose 1-phosphate (R02296, EC 2.4.2.2). Catalysed by pyrimidine-nucleoside phosphorylase: pdp; purine/pyrimidine-nucleoside phosphorylase: psyc5s11_20970.
- dCMP => dUMP. dCMP + H2O <=> dUMP + Ammonia (R01663, EC 3.5.4.12). Catalysed by dCMP deaminase: psyc5s11_05680.
- dUMP => dUDP. ATP + dUMP <=> ADP + dUDP (R02098, EC 2.7.4.9). Catalysed by dTMP kinase: tmk.
- dUMP => Deoxyuridine. dUMP + H2O <=> Deoxyuridine + Orthophosphate (R02102, EC 3.1.3.5). Catalysed by 2',3'-cyclic-nucleotide 2'-phosphodiesterase / 3'-nucleotidase / 5'-nucleotidase: psyc5s11_09180.
- Deoxyuridine => dUMP. ATP + Deoxyuridine <=> ADP + dUMP (R02099, EC 2.7.1.21). Catalysed by thymidine kinase: psyc5s11_05610.
- dCMP => Deoxycytidine. dCMP + H2O <=> Deoxycytidine + Orthophosphate (R01664, EC 3.1.3.5). Catalysed by 2',3'-cyclic-nucleotide 2'-phosphodiesterase / 3'-nucleotidase / 5'-nucleotidase: psyc5s11_09180.
- dCMP <=> dCDP. ATP + dCMP <=> ADP + dCDP (R01665, EC 2.7.4.25). Catalysed by CMP/dCMP kinase: cmk.
- Deoxycytidine => Deoxyuridine. Deoxycytidine + H2O <=> Deoxyuridine + Ammonia (R02485, EC 3.5.4.5). Catalysed by cytidine deaminase: cdd, psyc5s11_13780.
- dCTP => dUTP. dCTP + H2O <=> dUTP + Ammonia (R02325, EC 3.5.4.13). Catalysed by dCTP deaminase: dcd (psyc5s11_38580).
- dTMP => Thymidine. dTMP + H2O <=> Thymidine + Orthophosphate (R01569, EC 3.1.3.5). Catalysed by 2',3'-cyclic-nucleotide 2'-phosphodiesterase / 3'-nucleotidase / 5'-nucleotidase: psyc5s11_09180.
- Thymidine => dTMP. ATP + Thymidine <=> ADP + dTMP (R01567, EC 2.7.1.21). Catalysed by thymidine kinase: psyc5s11_05610.
- Thymidine <=> Thymine. Thymidine + Orthophosphate <=> Thymine + 2-Deoxy-D-ribose 1-phosphate (R01570, EC 2.4.2.2). Catalysed by pyrimidine-nucleoside phosphorylase: pdp; purine/pyrimidine-nucleoside phosphorylase: psyc5s11_20970.
- dTTP => dTMP. dTTP + H2O <=> dTMP + Diphosphate (R11323, EC 3.6.1.-). Catalysed by nucleoside triphosphate pyrophosphatase: psyc5s11_07580.
- Adenosine <=> Adenine. Adenosine + Orthophosphate <=> Adenine + alpha-D-Ribose 1-phosphate (R01561, EC 2.4.2.1). Catalysed by purine-nucleoside phosphorylase: deoD_2; purine-nucleoside phosphorylase: deoD_1, deoD_3; purine-nucleoside/S-methyl-5'-thioadenosine phosphorylase / adenosine deaminase: psyc5s11_42780; purine/pyrimidine-nucleoside phosphorylase: psyc5s11_20970.
- Xanthine => Xanthosine 5'-phosphate. Xanthosine 5'-phosphate + Diphosphate <=> Xanthine + 5-Phospho-alpha-D-ribose 1-diphosphate (R02142, EC 2.4.2.22, 2.4.2.8). Catalysed by hypoxanthine phosphoribosyltransferase: hprT, hpt; xanthine phosphoribosyltransferase: xpt1.
- Xanthosine 5'-phosphate => Xanthosine. Xanthosine 5'-phosphate + H2O <=> Xanthosine + Orthophosphate (R02719, EC 3.1.3.5). Catalysed by 2',3'-cyclic-nucleotide 2'-phosphodiesterase / 3'-nucleotidase / 5'-nucleotidase: psyc5s11_09180.
- Xanthosine <=> Xanthine. Xanthosine + Orthophosphate <=> Xanthine + alpha-D-Ribose 1-phosphate (R02297, EC 2.4.2.1). Catalysed by purine-nucleoside phosphorylase: deoD_2; purine-nucleoside phosphorylase: deoD_1, deoD_3; purine/pyrimidine-nucleoside phosphorylase: psyc5s11_20970.
- ATP => dATP. ATP + Formate <=> dATP + CO2 + H2O (R11634, EC 1.1.98.6). Catalysed by ribonucleoside-triphosphate reductase (formate): nrdD (psyc5s11_00870).
- GTP => dGTP. GTP + Formate <=> dGTP + CO2 + H2O (R11633, EC 1.1.98.6). Catalysed by ribonucleoside-triphosphate reductase (formate): nrdD.
- UTP => UMP. UTP + H2O <=> UMP + Diphosphate (R00662, EC 3.6.1.-). Catalysed by nucleoside triphosphate pyrophosphatase: psyc5s11_07580.
- UTP => dUTP. UTP + Formate <=> dUTP + CO2 + H2O (R11635, EC 1.1.98.6). Catalysed by ribonucleoside-triphosphate reductase (formate): nrdD.
- CTP => CMP. CTP + H2O <=> CMP + Diphosphate (R00515, EC 3.6.1.-). Catalysed by nucleoside triphosphate pyrophosphatase: psyc5s11_07580.
- CTP => dCTP. CTP + Formate <=> dCTP + CO2 + H2O (R11636, EC 1.1.98.6). Catalysed by ribonucleoside-triphosphate reductase (formate): nrdD.
- XTP => Xanthosine 5'-phosphate. XTP + H2O <=> Xanthosine 5'-phosphate + Diphosphate (R02720, EC 3.6.1.66). Catalysed by XTP/dITP diphosphohydrolase: psyc5s11_04090.
- dIDP <=> dITP. ATP + dIDP <=> ADP + dITP (R03530, EC 2.7.4.6). Catalysed by nucleoside-diphosphate kinase: psyc5s11_12880.
- dITP => 2'-Deoxyinosine 5'-phosphate. dITP + H2O <=> 2'-Deoxyinosine 5'-phosphate + Diphosphate (R03531, EC 3.6.1.66). Catalysed by XTP/dITP diphosphohydrolase: psyc5s11_04090.
- 2'-Deoxyinosine 5'-phosphate => Deoxyinosine. 2'-Deoxyinosine 5'-phosphate + H2O <=> Deoxyinosine + Orthophosphate (R12958, EC 3.1.3.5). Catalysed by 2',3'-cyclic-nucleotide 2'-phosphodiesterase / 3'-nucleotidase / 5'-nucleotidase: psyc5s11_09180.
- Deoxyinosine <=> Hypoxanthine. Deoxyinosine + Orthophosphate <=> Hypoxanthine + 2-Deoxy-D-ribose 1-phosphate (R02748, EC 2.4.2.1). Catalysed by purine-nucleoside phosphorylase: deoD_2; purine-nucleoside phosphorylase: deoD_1, deoD_3.
- IDP <=> ITP. ATP + IDP <=> ADP + ITP (R00722, EC 2.7.4.6). Catalysed by nucleoside-diphosphate kinase: psyc5s11_12880.
- dAMP <=> dADP. ATP + dAMP <=> ADP + dADP (R01547, EC 2.7.4.3). Catalysed by adenylate kinase: adk.
- dAMP => Deoxyadenosine. dAMP + H2O <=> Deoxyadenosine + Orthophosphate (R02088, EC 3.1.3.5). Catalysed by 2',3'-cyclic-nucleotide 2'-phosphodiesterase / 3'-nucleotidase / 5'-nucleotidase: psyc5s11_09180.
- Deoxyadenosine => Deoxyinosine. Deoxyadenosine + H2O <=> Deoxyinosine + Ammonia (R02556, EC 3.5.4.4). Catalysed by adenosine deaminase: add.
- Deoxyadenosine <=> Adenine. Deoxyadenosine + Orthophosphate <=> Adenine + 2-Deoxy-D-ribose 1-phosphate (R02557, EC 2.4.2.1). Catalysed by purine-nucleoside phosphorylase: deoD_2; purine-nucleoside phosphorylase: deoD_1, deoD_3.

[Modules complete in this genome]
- Adenine ribonucleotide biosynthesis, IMP => ADP,ATP (M00049)
- Guanine ribonucleotide biosynthesis, IMP => GDP,GTP (M00050)
- Pyrimidine ribonucleotide biosynthesis, UMP => UDP/UTP,CDP/CTP (M00052)
- Deoxyribonucleotide biosynthesis, ADP/GDP/CDP/UDP => dATP/dGTP/dCTP/dUTP (M00053)
- Pyrimidine deoxyribonucleotide biosynthesis, UDP => dTTP (M00938)
